One subsystem of Lactobacillus backii strain L101 (Tjmoutinho/Lactobacillus), a genome-scale metabolic model of Loigolactobacillus backii: 7 reactions and 5 genes.
The model file names no subsystems; reactions are grouped by the subsystem or pathway that their identifiers have in BiGG, VMH, KEGG or MetaCyc, so a group may be only a fragment of its pathway.

1. acetyl-CoA:3-methyl-2-oxobutanoate C-acetyltransferase (thioester-hydrolysing, carboxymethyl-forming), EC 2.3.3.13, 4.1.3.12
   H2O + Acetyl-CoA + 3-Methyl-2-oxobutanoate → CoA + H+ + 2-Isopropylmalate  (cytosol)
   Genes: 375175__SBML_DOTUSBML_DOT__peg_._1470

2. 2-Isopropylmalate hydro-lyase, EC 4.2.1.33
   2-Isopropylmalate ⇌ H2O + 2-Isopropylmaleate  (cytosol)
   Genes: 375175__SBML_DOTUSBML_DOT__peg_._1473 or 375175__SBML_DOTUSBML_DOT__peg_._1472 or (375175__SBML_DOTUSBML_DOT__peg_._1472 and 375175__SBML_DOTUSBML_DOT__peg_._1473)

3. 3-Isopropylmalate hydro-lyase, EC 4.2.1.33
   3-Isopropylmalate ⇌ H2O + 2-Isopropylmaleate  (cytosol)
   Genes: 375175__SBML_DOTUSBML_DOT__peg_._1473 or 375175__SBML_DOTUSBML_DOT__peg_._1472 or (375175__SBML_DOTUSBML_DOT__peg_._1472 and 375175__SBML_DOTUSBML_DOT__peg_._1473)

4. 3-Isopropylmalate:NAD+ oxidoreductase, EC 1.1.1.85
   NAD + 3-Isopropylmalate ⇌ NADH + H+ + 2-isopropyl-3-oxosuccinate  (cytosol)
   Genes: 375175__SBML_DOTUSBML_DOT__peg_._1471 or 375175__SBML_DOTUSBML_DOT__peg_._1471

5. 2-Oxo-4-methyl-3-carboxypentanoate decarboxylation
   H+ + 2-isopropyl-3-oxosuccinate → CO2 + 4MOP  (cytosol)
   Genes: 375175__SBML_DOTUSBML_DOT__peg_._1471

6. (R)-2,3-Dihydroxy-3-methylpentanoate hydro-lyase, EC 4.2.1.9
   2,3-Dihydroxy-3-methylvalerate → H2O + 3MOP  (cytosol)
   Genes: 375175__SBML_DOTUSBML_DOT__peg_._1062

7. (2R,3S)-3-methylmalate:NAD+ oxidoreductase, EC 1.1.1.85
   NADH + CO2 + 2-Oxobutyrate ⇌ NAD + D-erythro-3-Methylmalate  (cytosol)
   Genes: 375175__SBML_DOTUSBML_DOT__peg_._1471

Subsystem: Valine, leucine and isoleucine biosynthesis